Glycerophospholipid metabolism in an organism or community that the file does not name (part 1 of 2)
Subsystem of SRR9220787.asm1 (Gibbons-Lab/2021_microbiome_course_data), a genome-scale metabolic model of an organism or community that the file does not name. It holds 163 reactions and 29 genes.
The model file names no subsystems; reactions are grouped by the subsystem or pathway that their identifiers have in BiGG, VMH, KEGG or MetaCyc, so a group may be only a fragment of its pathway.

1. 2 acyl acyl carrier protein glycerophospho glycerol acyltransferase  n C160 (2AACLPGT161)
   2-Acyl-sn-glycero-3-phosphoglycerol (n-C16:1) + Cis-hexadec-9-enoyl-[acyl-carrier protein] (n-C16:1) => Acyl carrier protein + Phosphatidylglycerol (dihexadec-9-enoyl, n-C16:1)  (cytosol)
   Genes: k141_43_175

2. 2 acyl acyl carrier protein glycerophospho glycerol acyltransferase  n C160 (2AACLPPEAT161)
   2-Acyl-sn-glycero-3-phosphoethanolamine (n-C16:1) + Cis-hexadec-9-enoyl-[acyl-carrier protein] (n-C16:1) => Acyl carrier protein + Phosphatidylethanolamine (dihexadec-9enoyl, n-C16:1)  (cytosol)
   Genes: k141_43_175

3. 2-acyl-glycerophospho-ethanolamine acyltransferase (n-C14:0) (2AGPEAT140)
   2-Acyl-sn-glycero-3-phosphoethanolamine (n-C14:0) + ATP + Tetradecanoate (n-C14:0) => AMP + Phosphatidylethanolamine (ditetradecanoyl, n-C14:0) + Diphosphate  (cytosol)
   Genes: k141_43_176
   MetaNetX MNXR94758

4. 2-acyl-glycerophospho-ethanolamine acyltransferase (n-C16:0) (2AGPEAT160), EC 2.3.1.40
   2-Acyl-sn-glycero-3-phosphoethanolamine (n-C16:0) + ATP + Hexadecanoate (n-C16:0) => AMP + Phosphatidylethanolamine (dihexadecanoyl, n-C16:0) + Diphosphate  (cytosol)
   Genes: k141_43_176
   MetaNetX MNXR94760

5. 2-acyl-glycerophospho-ethanolamine acyltransferase (n-C18:0) (2AGPEAT180), EC 2.3.1.40
   2-Acyl-sn-glycero-3-phosphoethanolamine (n-C18:0) + ATP + Octadecanoate (n-C18:0) => AMP + Phosphatidylethanolamine (dioctadecanoyl, n-C18:0) + Diphosphate  (cytosol)
   Genes: k141_43_176
   MetaNetX MNXR94762

6. 2-acyl-glycerophospho-ethanolamine acyltransferase (n-C18:1) (2AGPEAT181)
   2-Acyl-sn-glycero-3-phosphoethanolamine (n-C18:1) + ATP + Octadecenoate (n-C18:1) => AMP + Phosphatidylethanolamine (dioctadec-11-enoyl, n-C18:1) + Diphosphate  (cytosol)
   Genes: k141_43_176
   MetaNetX MNXR94763

7. 2-acyl-glycerophospho-glycerol acyltransferase (n-C14:0) (2AGPGAT140)
   2-Acyl-sn-glycero-3-phosphoglycerol (n-C14:0) + ATP + Tetradecanoate (n-C14:0) => AMP + Phosphatidylglycerol (ditetradecanoyl, n-C14:0) + Diphosphate  (cytosol)
   Genes: k141_43_176
   MetaNetX MNXR94772

8. 2-acyl-glycerophospho-glycerol acyltransferase (n-C16:0) (2AGPGAT160)
   2-Acyl-sn-glycero-3-phosphoglycerol (n-C16:0) + ATP + Hexadecanoate (n-C16:0) => AMP + Phosphatidylglycerol (dihexadecanoyl, n-C16:0) + Diphosphate  (cytosol)
   Genes: k141_43_176
   MetaNetX MNXR94774

9. Cardiolipin synthase (n-C16:0) (CLPNS160)
   2 Phosphatidylglycerol (dihexadecanoyl, n-C16:0) <=> Cardiolipin (tetrahexadecanoyl, n-C16:0) + Glycerol  (cytosol)
   Genes: k141_162_25 or k141_70_192
   MetaNetX MNXR96784

10. 2-acyl-glycerophospho-glycerol acyltransferase (n-C18:0) (2AGPGAT180)
   2-Acyl-sn-glycero-3-phosphoglycerol (n-C18:0) + ATP + Octadecanoate (n-C18:0) => AMP + Phosphatidylglycerol (dioctadecanoyl, n-C18:0) + Diphosphate  (cytosol)
   Genes: k141_43_176
   MetaNetX MNXR94776

11. 2-acyl-glycerophospho-glycerol acyltransferase (n-C18:1) (2AGPGAT181)
   2-Acyl-sn-glycero-3-phosphoglycerol (n-C18:1) + ATP + Octadecenoate (n-C18:1) => AMP + Phosphatidylglycerol (dioctadec-11-enoyl, n-C18:1) + Diphosphate  (cytosol)
   Genes: k141_43_176
   MetaNetX MNXR94777

12. Acyl-(acyl carrier protein):phosphate acyltransferase (C12:0) (ACPPAT120)
   Dodecanoyl-ACP (n-C12:0ACP) + H+ + Phosphate => Acyl carrier protein + Dodecanoly-phosphate (n-C12:0)  (cytosol)
   Genes: k141_9_63 or (k141_9_59 and k141_9_63)
   MetaNetX MNXR95395

13. Acyl-phosphate:glycerol-3-phosphate acyltransferase (C12:0) (APG3PAT120)
   Dodecanoly-phosphate (n-C12:0) + Glycerol 3-phosphate => 1-dodecanoyl-sn-glycerol 3-phosphate + H+ + Phosphate  (cytosol)
   Genes: k141_86_92
   MetaNetX MNXR95869

14. 1-tetradecanoyl-sn-glycerol 3-phosphate O-acyltransferase (n-C12:0) (AGPAT120), EC 2.3.1.51
   1-dodecanoyl-sn-glycerol 3-phosphate + Dodecanoyl-ACP (n-C12:0ACP) => Acyl carrier protein + 1,2-didodecanoyl-sn-glycerol 3-phosphate  (cytosol)
   Genes: k141_86_49
   MetaNetX MNXR95558

15. CDP-diacylglycerol synthetase (n-C12:0) (DASYN120), EC 2.7.7.41
   CTP + H+ + 1,2-didodecanoyl-sn-glycerol 3-phosphate => CDP-1,2-didodecanoylglycerol + Diphosphate  (cytosol)
   Genes: k141_130_35 or k141_7_18
   MetaNetX MNXR97154

16. CDP-Diacylglycerol pyrophostatase (n-C12:0) (CDAPPA120), EC 3.6.1.26
   CDP-1,2-didodecanoylglycerol + H2O => CMP + 2 H+ + 1,2-didodecanoyl-sn-glycerol 3-phosphate  (cytosol)
   Genes: k141_17_70
   MetaNetX MNXR96500

17. Phosphatidate phosphatase (n-C12:0) (PAPA120)
   H2O + 1,2-didodecanoyl-sn-glycerol 3-phosphate => 1,2-Diacyl-sn-glycerol (didodecanoyl, n-C12:0) + Phosphate  (cytosol)
   Genes: k141_157_64
   MetaNetX MNXR102347

18. Diacylglycerol kinase (n-C12:0) (DAGK120)
   1,2-Diacyl-sn-glycerol (didodecanoyl, n-C12:0) + ATP => ADP + H+ + 1,2-didodecanoyl-sn-glycerol 3-phosphate  (cytosol)
   Genes: k141_121_96
   MetaNetX MNXR97091

19. Phosphatidylglycerol synthase (n-C12:0) (PGSA120), EC 2.7.8.5
   CDP-1,2-didodecanoylglycerol + Glycerol 3-phosphate => CMP + H+ + Phosphatidylglycerophosphate (didodecanoyl, n-C12:0)  (cytosol)
   Genes: k141_173_9
   MetaNetX MNXR102589

20. Phosphatidylglycerol phosphate phosphatase (n-C14:0) (PGPP120), EC 3.1.3.27
   H2O + Phosphatidylglycerophosphate (didodecanoyl, n-C12:0) => Phosphatidylglycerol (didodecanoyl, n-C12:0) + Phosphate  (cytosol)
   Genes: k141_157_64 or k141_170_82
   MetaNetX MNXR102560

21. Phosphatidylserine syntase (n-C12:0) (PSSA120), EC 2.7.8.8
   CDP-1,2-didodecanoylglycerol + L-Serine => CMP + H+ + Phosphatidylserine (didodecanoyl, n-C12:0)  (cytosol)
   Genes: k141_154_45
   MetaNetX MNXR103266

22. Phosphatidylserine decarboxylase (n-C12:0) (PSD120), EC 4.1.1.65
   H+ + Phosphatidylserine (didodecanoyl, n-C12:0) => CO2 + Phosphatidylethanolamine (didodecanoyl, n-C12:0)  (cytosol)
   Genes: k141_26_221
   MetaNetX MNXR103229

23. Acylphosphatase (C12:0) (APH120)
   Dodecanoly-phosphate (n-C12:0) + H2O => Dodecanoate (n-C12:0) + 2 H+ + Phosphate  (cytosol)
   Genes: k141_41_67
   MetaNetX MNXR95876

24. 2-acyl-glycerophospho-ethanolamine acyltransferase (n-C12:0) (2AGPEAT120)
   2-Acyl-sn-glycero-3-phosphoethanolamine (n-C12:0) + ATP + Dodecanoate (n-C12:0) => AMP + Phosphatidylethanolamine (didodecanoyl, n-C12:0) + Diphosphate  (cytosol)
   Genes: k141_43_176
   MetaNetX MNXR94757

25. 2-acyl-glycerophospho-glycerol acyltransferase (n-C12:0) (2AGPGAT120)
   2-Acyl-sn-glycero-3-phosphoglycerol (n-C12:0) + ATP + Dodecanoate (n-C12:0) => AMP + Phosphatidylglycerol (didodecanoyl, n-C12:0) + Diphosphate  (cytosol)
   Genes: k141_43_176
   MetaNetX MNXR94771

26. Acyl-(acyl carrier protein):phosphate acyltransferase (C14:1) (ACPPAT141)
   H+ + Phosphate + Cis-tetradec-7-enoyl-[acyl-carrier protein] (n-C14:1) => Acyl carrier protein + Tetradecanoyl-phosphate (n-C14:1)  (cytosol)
   Genes: k141_9_63 or (k141_9_59 and k141_9_63)
   MetaNetX MNXR95397

27. Acyl-phosphate:glycerol-3-phosphate acyltransferase (C14:1) (APG3PAT141)
   Glycerol 3-phosphate + Tetradecanoyl-phosphate (n-C14:1) => 1-tetradec-7-enoyl-sn-glycerol 3-phosphate + H+ + Phosphate  (cytosol)
   Genes: k141_86_92
   MetaNetX MNXR95871

28. 1-tetradec-7-enoyl-sn-glycerol 3-phosphate O-acyltransferase (n-C14:1) (AGPAT141), EC 2.3.1.51
   1-tetradec-7-enoyl-sn-glycerol 3-phosphate + Cis-tetradec-7-enoyl-[acyl-carrier protein] (n-C14:1) => Acyl carrier protein + 1,2-ditetradec-7-enoyl-sn-glycerol 3-phosphate  (cytosol)
   Genes: k141_86_49
   MetaNetX MNXR95560

29. CDP-diacylglycerol synthetase (n-C14:1) (DASYN141), EC 2.7.7.41
   CTP + H+ + 1,2-ditetradec-7-enoyl-sn-glycerol 3-phosphate => CDP-1,2-ditetradec-7-enoylglycerol + Diphosphate  (cytosol)
   Genes: k141_130_35 or k141_7_18
   MetaNetX MNXR97156

30. CDP-Diacylglycerol pyrophostatase (n-C14:1) (CDAPPA141), EC 3.6.1.26
   CDP-1,2-ditetradec-7-enoylglycerol + H2O => CMP + 2 H+ + 1,2-ditetradec-7-enoyl-sn-glycerol 3-phosphate  (cytosol)
   Genes: k141_17_70
   MetaNetX MNXR96502

31. Phosphatidate phosphatase (n-C14:1) (PAPA141)
   H2O + 1,2-ditetradec-7-enoyl-sn-glycerol 3-phosphate => 1,2-Diacyl-sn-glycerol (ditetradec-7-enoyl, n-C14:1) + Phosphate  (cytosol)
   Genes: k141_157_64
   MetaNetX MNXR102349

32. Diacylglycerol kinase (n-C14:1) (DAGK141)
   1,2-Diacyl-sn-glycerol (ditetradec-7-enoyl, n-C14:1) + ATP => ADP + H+ + 1,2-ditetradec-7-enoyl-sn-glycerol 3-phosphate  (cytosol)
   Genes: k141_121_96
   MetaNetX MNXR97093

33. Phosphatidylglycerol synthase (n-C14:1) (PGSA141)
   CDP-1,2-ditetradec-7-enoylglycerol + Glycerol 3-phosphate => CMP + H+ + Phosphatidylglycerophosphate (ditetradec-7-enoyl, n-C14:1)  (cytosol)
   Genes: k141_173_9
   MetaNetX MNXR102591

34. Phosphatidylglycerol phosphate phosphatase (n-C14:1) (PGPP141)
   H2O + Phosphatidylglycerophosphate (ditetradec-7-enoyl, n-C14:1) => Phosphatidylglycerol (ditetradec-7-enoyl, n-C14:1) + Phosphate  (cytosol)
   Genes: k141_157_64 or k141_170_82
   MetaNetX MNXR102562

35. Phosphatidylserine syntase (n-C14:1) (PSSA141)
   CDP-1,2-ditetradec-7-enoylglycerol + L-Serine => CMP + H+ + Phosphatidylserine (ditetradec-7-enoyl, n-C14:1)  (cytosol)
   Genes: k141_154_45
   MetaNetX MNXR103268

36. Phosphatidylserine decarboxylase (n-C14:1) (PSD141)
   H+ + Phosphatidylserine (ditetradec-7-enoyl, n-C14:1) => CO2 + Phosphatidylethanolamine (ditetradec-7-enoyl, n-C14:1)  (cytosol)
   Genes: k141_26_221
   MetaNetX MNXR103231

37. Acylphosphatase (C14:1) (APH141)
   H2O + Tetradecanoyl-phosphate (n-C14:1) => 2 H+ + Phosphate + Tetradecenoate (n-C14:1)  (cytosol)
   Genes: k141_41_67
   MetaNetX MNXR95878

38. 2-acyl-glycerophospho-ethanolamine acyltransferase (n-C14:1) (2AGPEAT141)
   2-Acyl-sn-glycero-3-phosphoethanolamine (n-C14:1) + ATP + Tetradecenoate (n-C14:1) => AMP + Phosphatidylethanolamine (ditetradec-7-enoyl, n-C14:1) + Diphosphate  (cytosol)
   Genes: k141_43_176
   MetaNetX MNXR94759

39. 2-acyl-glycerophospho-glycerol acyltransferase (n-C14:1) (2AGPGAT141)
   2-Acyl-sn-glycero-3-phosphoglycerol (n-C14:1) + ATP + Tetradecenoate (n-C14:1) => AMP + Phosphatidylglycerol (ditetradec-7-enoyl, n-C14:1) + Diphosphate  (cytosol)
   Genes: k141_43_176
   MetaNetX MNXR94773

40. Acyl-(acyl carrier protein):phosphate acyltransferase (C16:1) (ACPPAT161)
   H+ + Cis-hexadec-9-enoyl-[acyl-carrier protein] (n-C16:1) + Phosphate => Acyl carrier protein + Hexadecanoyl-phosphate (n-C16:1)  (cytosol)
   Genes: k141_9_63 or (k141_9_59 and k141_9_63)
   MetaNetX MNXR95399

41. Acyl-phosphate:glycerol-3-phosphate acyltransferase (C16:1) (APG3PAT161)
   Glycerol 3-phosphate + Hexadecanoyl-phosphate (n-C16:1) => 1-hexadec-9-enoyl-sn-glycerol 3-phosphate + H+ + Phosphate  (cytosol)
   Genes: k141_86_92
   MetaNetX MNXR95873

42. 1-hexadec-7-enoyl-sn-glycerol 3-phosphate O-acyltransferase (n-C16:1) (AGPAT161), EC 2.3.1.51
   1-hexadec-9-enoyl-sn-glycerol 3-phosphate + Cis-hexadec-9-enoyl-[acyl-carrier protein] (n-C16:1) => Acyl carrier protein + 1,2-dihexadec-9-enoyl-sn-glycerol 3-phosphate  (cytosol)
   Genes: k141_86_49
   MetaNetX MNXR95564

43. CDP-diacylglycerol synthetase (n-C16:1) (DASYN161), EC 2.7.7.41
   CTP + H+ + 1,2-dihexadec-9-enoyl-sn-glycerol 3-phosphate => CDP-1,2-dihexadec-9-enoylglycerol + Diphosphate  (cytosol)
   Genes: k141_130_35 or k141_7_18
   MetaNetX MNXR97159

44. CDP-Diacylglycerol pyrophostatase (n-C16:1) (CDAPPA161), EC 3.6.1.26
   CDP-1,2-dihexadec-9-enoylglycerol + H2O => CMP + 2 H+ + 1,2-dihexadec-9-enoyl-sn-glycerol 3-phosphate  (cytosol)
   Genes: k141_17_70
   MetaNetX MNXR96505

45. Phosphatidate phosphatase (n-C16:1) (PAPA161)
   H2O + 1,2-dihexadec-9-enoyl-sn-glycerol 3-phosphate => 1,2-Diacyl-sn-glycerol (dihexadec-9-enoyl, n-C16:1) + Phosphate  (cytosol)
   Genes: k141_157_64
   MetaNetX MNXR102353

46. Diacylglycerol kinase (n-C16:1) (DAGK161)
   1,2-Diacyl-sn-glycerol (dihexadec-9-enoyl, n-C16:1) + ATP => ADP + H+ + 1,2-dihexadec-9-enoyl-sn-glycerol 3-phosphate  (cytosol)
   Genes: k141_121_96
   MetaNetX MNXR97097

47. Phosphatidylglycerol synthase (n-C16:1) (PGSA161), EC 2.7.8.5
   CDP-1,2-dihexadec-9-enoylglycerol + Glycerol 3-phosphate => CMP + H+ + Phosphatidylglycerophosphate (dihexadec-9-enoyl, n-C16:1)  (cytosol)
   Genes: k141_173_9
   MetaNetX MNXR102594

48. Phosphatidylglycerol phosphate phosphatase (n-C16:1) (PGPP161), EC 3.1.3.27
   H2O + Phosphatidylglycerophosphate (dihexadec-9-enoyl, n-C16:1) => Phosphatidylglycerol (dihexadec-9-enoyl, n-C16:1) + Phosphate  (cytosol)
   Genes: k141_157_64 or k141_170_82
   MetaNetX MNXR102565

49. Phosphatidylserine syntase (n-C16:1) (PSSA161), EC 2.7.8.8
   CDP-1,2-dihexadec-9-enoylglycerol + L-Serine => CMP + H+ + Phosphatidylserine (dihexadec-9-enoyl, n-C16:1)  (cytosol)
   Genes: k141_154_45
   MetaNetX MNXR103270

50. Phosphatidylserine decarboxylase (n-C16:1) (PSD161), EC 4.1.1.65
   H+ + Phosphatidylserine (dihexadec-9-enoyl, n-C16:1) => CO2 + Phosphatidylethanolamine (dihexadec-9enoyl, n-C16:1)  (cytosol)
   Genes: k141_26_221
   MetaNetX MNXR103233

51. Acylphosphatase (C16:1) (APH161)
   H2O + Hexadecanoyl-phosphate (n-C16:1) => 2 H+ + Hexadecenoate (n-C16:1) + Phosphate  (cytosol)
   Genes: k141_41_67
   MetaNetX MNXR95880

52. 2-acyl-glycerophospho-ethanolamine acyltransferase (n-C16:1) (2AGPEAT161)
   2-Acyl-sn-glycero-3-phosphoethanolamine (n-C16:1) + ATP + Hexadecenoate (n-C16:1) => AMP + Phosphatidylethanolamine (dihexadec-9enoyl, n-C16:1) + Diphosphate  (cytosol)
   Genes: k141_43_176
   MetaNetX MNXR94761

53. 2-acyl-glycerophospho-glycerol acyltransferase (n-C16:1) (2AGPGAT161)
   2-Acyl-sn-glycero-3-phosphoglycerol (n-C16:1) + ATP + Hexadecenoate (n-C16:1) => AMP + Phosphatidylglycerol (dihexadec-9-enoyl, n-C16:1) + Diphosphate  (cytosol)
   Genes: k141_43_176
   MetaNetX MNXR94775

54. Aldose reductase (acetol) (ALR4x)
   Acetol cytosol + H+ + NADH => (R)-Propane-1,2-diol + NAD+  (cytosol)
   Genes: k141_72_18
   MetaNetX MNXR95790

55. Glycerophosphodiester phosphodiesterase (Glycerophosphocholine) (GPDDA1), EC 3.1.4.2, 3.1.4.46
   Sn-Glycero-3-phosphocholine + H2O => Choline + Glycerol 3-phosphate + H+  (cytosol)
   Genes: k141_28_13 or k141_59_35
   Rhea 16061, 16062; KEGG R01030; MetaNetX MNXR100410

56. Glycerol-3-phosphate acyltransferase (C12:0) (G3PAT120), EC 2.3.1.15
   Dodecanoyl-ACP (n-C12:0ACP) + Glycerol 3-phosphate => 1-dodecanoyl-sn-glycerol 3-phosphate + Acyl carrier protein  (cytosol)
   Genes: k141_121_97 or k141_9_63 or (k141_121_97 and k141_9_59)
   MetaNetX MNXR99854

57. Glycerol-3-phosphate acyltransferase (C14:1) (G3PAT141), EC 2.3.1.15
   Glycerol 3-phosphate + Cis-tetradec-7-enoyl-[acyl-carrier protein] (n-C14:1) => 1-tetradec-7-enoyl-sn-glycerol 3-phosphate + Acyl carrier protein  (cytosol)
   Genes: k141_121_97 or (k141_121_97 and k141_9_59)
   MetaNetX MNXR99856

58. Glycerol-3-phosphate acyltransferase (C16:1) (G3PAT161), EC 2.3.1.15
   Glycerol 3-phosphate + Cis-hexadec-9-enoyl-[acyl-carrier protein] (n-C16:1) => 1-hexadec-9-enoyl-sn-glycerol 3-phosphate + Acyl carrier protein  (cytosol)
   Genes: k141_121_97 or k141_9_63 or (k141_121_97 and k141_9_59)
   MetaNetX MNXR99859

59. Glycerol 3 phosphate dehydrogenase  NAD (G3PD1ir), EC 1.1.1.8, 1.1.1.94
   Dihydroxyacetone phosphate + H+ + NADH <=> Glycerol 3-phosphate + NAD+  (cytosol)
   Genes: k141_56_15
   Rhea 11092, 11093; KEGG R00842; MetaNetX MNXR99876

60. Glycerol 3 phosphate dehydrogenase  menaquinone 7 (G3PD4)
   Glycerol 3-phosphate + Menaquinone 7 => Dihydroxyacetone phosphate + Menaquinol 7  (cytosol)
   Genes: k141_59_63
   MetaNetX MNXR99879

61. Phosphatidylglycerol synthase (n-C14:0) (PGSA140)
   CDP-1,2-ditetradecanoylglycerol + Glycerol 3-phosphate => CMP + H+ + Phosphatidylglycerophosphate (ditetradecanoyl, n-C14:0)  (cytosol)
   Genes: k141_173_9
   MetaNetX MNXR102590

62. Phosphatidylglycerol phosphate phosphatase (n-C14:0) (PGPP140)
   H2O + Phosphatidylglycerophosphate (ditetradecanoyl, n-C14:0) => Phosphatidylglycerol (ditetradecanoyl, n-C14:0) + Phosphate  (cytosol)
   Genes: k141_157_64 or k141_170_82
   MetaNetX MNXR102561

63. Phosphatidylglycerol synthase (n-C16:0) (PGSA160), EC 2.7.8.5
   CDP-1,2-dihexadecanoylglycerol + Glycerol 3-phosphate => CMP + H+ + Phosphatidylglycerophosphate (dihexadecanoyl, n-C16:0)  (cytosol)
   Genes: k141_173_9
   MetaNetX MNXR102592

64. Phosphatidylglycerol phosphate phosphatase (n-C16:0) (PGPP160), EC 3.1.3.27
   H2O + Phosphatidylglycerophosphate (dihexadecanoyl, n-C16:0) => Phosphatidylglycerol (dihexadecanoyl, n-C16:0) + Phosphate  (cytosol)
   Genes: k141_157_64 or k141_170_82
   MetaNetX MNXR102563

65. Phosphatidylglycerol synthase (n-C18:0) (PGSA180), EC 2.7.8.5
   CDP-1,2-dioctadecanoylglycerol + Glycerol 3-phosphate => CMP + H+ + Phosphatidylglycerophosphate (dioctadecanoyl, n-C18:0)  (cytosol)
   Genes: k141_173_9
   MetaNetX MNXR102595

66. Phosphatidylglycerol phosphate phosphatase (n-C18:0) (PGPP180), EC 3.1.3.27
   H2O + Phosphatidylglycerophosphate (dioctadecanoyl, n-C18:0) => Phosphatidylglycerol (dioctadecanoyl, n-C18:0) + Phosphate  (cytosol)
   Genes: k141_157_64 or k141_170_82
   MetaNetX MNXR102566

67. Phosphatidylglycerol synthase (n-C18:1) (PGSA181), EC 2.7.8.5
   CDP-1,2-dioctadec-11-enoylglycerol + Glycerol 3-phosphate => CMP + H+ + Phosphatidylglycerophosphate (dioctadec-11-enoyl, n-C18:1)  (cytosol)
   Genes: k141_173_9
   MetaNetX MNXR102596

68. Phosphatidylglycerol phosphate phosphatase (n-C18:1) (PGPP181), EC 3.1.3.27
   H2O + Phosphatidylglycerophosphate (dioctadec-11-enoyl, n-C18:1) => Phosphatidylglycerol (dioctadec-11-enoyl, n-C18:1) + Phosphate  (cytosol)
   Genes: k141_157_64 or k141_170_82
   MetaNetX MNXR102567

69. Glycerophosphodiester phosphodiesterase (Glycerophosphocholine) (GPDDA1pp), EC 3.1.4.2, 3.1.4.46
   Sn-Glycero-3-phosphocholine + H2O => Choline + Glycerol 3-phosphate + H+  (periplasm)
   Genes: k141_28_13
   Rhea 16061, 16062; KEGG R01030; MetaNetX MNXR100410

70. Glycerophosphodiester phosphodiesterase (Glycerophosphoserine) (GPDDA3), EC 3.1.4.46
   Glycerophosphoserine + H2O => Glycerol 3-phosphate + H+ + L-Serine  (cytosol)
   Genes: k141_28_13 or k141_59_35
   Rhea 29875, 29876; MetaNetX MNXR100412

71. Glycerophosphodiester phosphodiesterase (Glycerophosphoserine) (GPDDA3pp), EC 3.1.4.46
   Glycerophosphoserine + H2O => Glycerol 3-phosphate + H+ + L-Serine  (periplasm)
   Genes: k141_28_13
   Rhea 29875, 29876; MetaNetX MNXR100412

72. Glycerophosphodiester phosphodiesterase (Glycerophosphoinositol) (GPDDA5), EC 3.1.4.44
   Sn-Glycero-3-phospho-1-inositol + H2O => Glycerol 3-phosphate + H+ + Myo-Inositol  (cytosol)
   Genes: k141_28_13 or k141_59_35
   Rhea 16501, 16502; KEGG R01193; MetaNetX MNXR100414

73. Glycerophosphodiester phosphodiesterase (Glycerophosphoinositol) (GPDDA5pp), EC 3.1.4.44
   Sn-Glycero-3-phospho-1-inositol + H2O => Glycerol 3-phosphate + H+ + Myo-Inositol  (periplasm)
   Genes: k141_28_13
   Rhea 16501, 16502; KEGG R01193; MetaNetX MNXR100414

74. Lysophospholipase L2 (2-acylglycerophosphotidate, n-C12:0) (LPLIPAL2A120), EC 3.1.1.5
   2-dodecanoyl-sn-glycerol 3-phosphate + H2O => Dodecanoate (n-C12:0) + Glycerol 3-phosphate + 2 H+  (cytosol)
   Genes: k141_85_58
   MetaNetX MNXR101162

75. Lysophospholipase L2 (2-acylglycerophosphotidate, n-C14:1) (LPLIPAL2A141), EC 3.1.1.5
   2-tetradec-7-enoyl-sn-glycerol 3-phosphate + H2O => Glycerol 3-phosphate + 2 H+ + Tetradecenoate (n-C14:1)  (cytosol)
   Genes: k141_85_58
   MetaNetX MNXR101164

76. Lysophospholipase L2 (2-acylglycerophosphotidate, n-C16:1) (LPLIPAL2A161)
   2-hexadec-9-enoyl-sn-glycerol 3-phosphate + H2O => Glycerol 3-phosphate + 2 H+ + Hexadecenoate (n-C16:1)  (cytosol)
   Genes: k141_85_58
   MetaNetX MNXR101166

77. Lysophospholipase L2 (2-acylglycerophosphoethanolamine, n-C12:0) (LPLIPAL2E120)
   2-Acyl-sn-glycero-3-phosphoethanolamine (n-C12:0) + H2O => Dodecanoate (n-C12:0) + Sn-Glycero-3-phosphoethanolamine + H+  (cytosol)
   Genes: k141_85_58
   MetaNetX MNXR101183

78. Glycerophosphodiester phosphodiesterase (Glycerophosphoethanolamine) (GPDDA2), EC 3.1.4.2, 3.1.4.46
   Sn-Glycero-3-phosphoethanolamine + H2O => Ethanolamine + Glycerol 3-phosphate + H+  (cytosol)
   Genes: k141_28_13 or k141_59_35
   Rhea 29319, 29320; KEGG R01470; MetaNetX MNXR100411

79. Lysophospholipase L2 (2-acylglycerophosphoethanolamine, n-C14:1) (LPLIPAL2E141)
   2-Acyl-sn-glycero-3-phosphoethanolamine (n-C14:1) + H2O => Sn-Glycero-3-phosphoethanolamine + H+ + Tetradecenoate (n-C14:1)  (cytosol)
   Genes: k141_85_58
   MetaNetX MNXR101185

80. Lysophospholipase L2 (2-acylglycerophosphoethanolamine, n-C16:1) (LPLIPAL2E161)
   2-Acyl-sn-glycero-3-phosphoethanolamine (n-C16:1) + H2O => Sn-Glycero-3-phosphoethanolamine + H+ + Hexadecenoate (n-C16:1)  (cytosol)
   Genes: k141_85_58
   MetaNetX MNXR101187

81. Lysophospholipase L2 (2-acylglycerophosphoglycerol, n-C12:0) (LPLIPAL2G120)
   2-Acyl-sn-glycero-3-phosphoglycerol (n-C12:0) + H2O => Dodecanoate (n-C12:0) + Glycerophosphoglycerol + H+  (cytosol)
   Genes: k141_85_58
   MetaNetX MNXR101190

82. Glycerophosphodiester phosphodiesterase (Glycerophosphoglycerol) (GPDDA4), EC 3.1.4.46
   Glycerophosphoglycerol + H2O => Glycerol 3-phosphate + Glycerol + H+  (cytosol)
   Genes: k141_28_13 or k141_59_35
   MetaNetX MNXR100413

83. Lysophospholipase L2 (2-acylglycerophosphoglycerol, n-C14:1) (LPLIPAL2G141)
   2-Acyl-sn-glycero-3-phosphoglycerol (n-C14:1) + H2O => Glycerophosphoglycerol + H+ + Tetradecenoate (n-C14:1)  (cytosol)
   Genes: k141_85_58
   MetaNetX MNXR101192